A KEGG organism pathway
Organism: Nisaea acidiphila (Prokaryotes > Bacteria > Alphaproteobacteria > Nisaea) (part 2 of 2)
Genes are placed on KEGG's reference pathway by orthology. The organism may not use every step.

Further reactions
L-Arogenate <=> L-Tyrosine. L-Arogenate + NAD+ <=> L-Tyrosine + CO2 + NADH + H+ (R00732, EC 1.3.1.43). Catalysed by cyclohexadieny/prephenate dehydrogenase: NUH88_12110.
L-Arogenate <=> L-Phenylalanine. L-Arogenate <=> L-Phenylalanine + H2O + CO2 (R00691, EC 4.2.1.51). Catalysed by prephenate dehydratase: NUH88_12320.
L-Glutamate + L-Cysteine => gamma-L-Glutamyl-L-cysteine. ATP + L-Glutamate + L-Cysteine <=> ADP + Orthophosphate + gamma-L-Glutamyl-L-cysteine (R00894, EC 6.3.2.2). Catalysed by glutamate---cysteine ligase: NUH88_09740.
trans,trans-Farnesyl diphosphate <=> di-trans,poly-cis-Undecaprenyl diphosphate. trans,trans-Farnesyl diphosphate + 8 Isopentenyl diphosphate <=> di-trans,poly-cis-Undecaprenyl diphosphate + 8 Diphosphate (R06447, EC 2.5.1.31). Catalysed by undecaprenyl diphosphate synthase: NUH88_01470.
trans,trans-Farnesyl diphosphate <=> all-trans-Octaprenyl diphosphate. trans,trans-Farnesyl diphosphate + 5 Isopentenyl diphosphate <=> all-trans-Octaprenyl diphosphate + 5 Diphosphate (R09248, EC 2.5.1.90). Catalysed by octaprenyl-diphosphate synthase: NUH88_05435.
Acyl-carrier protein + Malonyl-CoA <=> Malonyl-[acyl-carrier protein]. Malonyl-CoA + Acyl-carrier protein <=> CoA + Malonyl-[acyl-carrier protein] (R01626, EC 2.3.1.39). Catalysed by [acyl-carrier-protein] S-malonyltransferase: fabD (NUH88_18525).
Acetyl-CoA <=> Malonyl-CoA. ATP + Acetyl-CoA + HCO3- <=> ADP + Orthophosphate + Malonyl-CoA (R00742, EC 6.4.1.2). Catalysed by acetyl-CoA carboxylase, biotin carboxylase subunit: accC (NUH88_17405); acetyl-CoA carboxylase carboxyl transferase subunit alpha: NUH88_08280; acetyl-CoA carboxylase carboxyl transferase subunit beta: accD (NUH88_08735); acetyl-CoA carboxylase biotin carboxyl carrier protein: accB (NUH88_17410).
Acetaldehyde <=> Acetate. Acetaldehyde + NAD+ + H2O <=> Acetate + NADH + H+ (R00710, EC 1.2.1.3). Catalysed by aldehyde dehydrogenase (NAD+): NUH88_01635, NUH88_13885, NUH88_21390.
Acetate <=> Acetyl-CoA. ATP + Acetate + CoA <=> AMP + Diphosphate + Acetyl-CoA (R00235, EC 6.2.1.1). Catalysed by acetyl-CoA synthetase: acs (NUH88_09540), NUH88_13590.
Propanoyl-CoA + Acetyl-CoA <=> 2-Methylacetoacetyl-CoA. Propanoyl-CoA + Acetyl-CoA <=> CoA + 2-Methylacetoacetyl-CoA (R00927, EC 2.3.1.16). Catalysed by acetyl-CoA acyltransferase: NUH88_14095.
Malonyl-CoA <=> Dodecanoyl-[acyl-carrier protein]. Malonyl-CoA + Acetyl-CoA <=> Dodecanoyl-[acyl-carrier protein] (R11671). Catalysed by 3-oxoacyl-[acyl-carrier protein] reductase: NUH88_04420, NUH88_10940, fabG (NUH88_18530), NUH88_19675; enoyl-[acyl-carrier protein] reductase I: fabI (NUH88_03060), fabI (NUH88_07380), NUH88_10480; [acyl-carrier-protein] S-malonyltransferase: fabD.
4-Hydroxybenzoyl-CoA <=> 4-Hydroxybenzoate. 4-Hydroxybenzoyl-CoA + H2O <=> 4-Hydroxybenzoate + CoA (R01301, EC 3.1.2.23). Catalysed by 4-hydroxybenzoyl-CoA thioesterase: NUH88_14320.
L-Aspartate <=> Oxaloacetate. L-Aspartate + 2-Oxoglutarate <=> Oxaloacetate + L-Glutamate (R00355, EC 2.6.1.1). Catalysed by aspartate aminotransferase: NUH88_08020.
Oxaloacetate <=> Phosphoenolpyruvate. ATP + Oxaloacetate <=> ADP + Phosphoenolpyruvate + CO2 (R00341, EC 4.1.1.49). Catalysed by phosphoenolpyruvate carboxykinase (ATP): NUH88_09035.
Pyruvate <=> Phosphoenolpyruvate. ATP + Pyruvate <=> ADP + Phosphoenolpyruvate (R00200, EC 2.7.1.40). Catalysed by pyruvate kinase: pyk (NUH88_13565).
Pyruvate <=> Acetyl-CoA. Pyruvate + CoA + NAD+ <=> Acetyl-CoA + CO2 + NADH + H+ (R00209, EC 1.2.1.104). Catalysed by pyruvate dehydrogenase E1 component subunit alpha: pdhA (NUH88_00565); pyruvate dehydrogenase E1 component subunit beta: NUH88_00560; pyruvate dehydrogenase E1 component: NUH88_02450; dihydrolipoyl dehydrogenase: lpdA; pyruvate dehydrogenase E2 component (dihydrolipoyllysine-residue acetyltransferase): NUH88_00555.
4-Coumarate <=> 4-Hydroxystyrene. 4-Coumarate <=> 4-Hydroxystyrene + CO2 (R02952, EC 4.1.1.102). Catalysed by flavin prenyltransferase: NUH88_15265.
Sinapyl alcohol <=> Syringyl lignin (R03919, EC 1.11.1.21). Catalysed by catalase-peroxidase: katG (NUH88_04075).
3,4-Dihydroxy-L-phenylalanine <=> Dopamine. 3,4-Dihydroxy-L-phenylalanine <=> Dopamine + CO2 (R02080, EC 4.1.1.28). Catalysed by aromatic-L-amino-acid/L-tryptophan decarboxylase: NUH88_06745.
L-Tyrosine <=> 3-(4-Hydroxyphenyl)pyruvate. L-Tyrosine + 2-Oxoglutarate <=> 3-(4-Hydroxyphenyl)pyruvate + L-Glutamate (R00734, EC 2.6.1.1, 2.6.1.9). Catalysed by aspartate aminotransferase: NUH88_08020; histidinol-phosphate aminotransferase: NUH88_12105.
L-Tyrosine <=> Tyramine. L-Tyrosine <=> Tyramine + CO2 (R00736, EC 4.1.1.28). Catalysed by aromatic-L-amino-acid/L-tryptophan decarboxylase: NUH88_06745.
Coniferyl alcohol <=> Guaiacyl lignin (R02596, EC 1.11.1.21). Catalysed by catalase-peroxidase: katG.
4-Coumaryl alcohol <=> p-Hydroxyphenyl lignin (R04007, EC 1.11.1.21). Catalysed by catalase-peroxidase: katG.
Dimethylallyl diphosphate <=> tRNA containing 6-isopentenyladenosine. Dimethylallyl diphosphate + tRNA adenine <=> Diphosphate + tRNA containing 6-isopentenyladenosine (R01122, EC 2.5.1.75). Catalysed by tRNA dimethylallyltransferase: miaA (NUH88_19040).
Dimethylallyl diphosphate <=> 1-Hydroxy-2-methyl-2-butenyl 4-diphosphate. Dimethylallyl diphosphate + 2 Oxidized ferredoxin + H2O <=> 1-Hydroxy-2-methyl-2-butenyl 4-diphosphate + 2 Reduced ferredoxin + 2 H+ (R08210, EC 1.17.7.4). Catalysed by 4-hydroxy-3-methylbut-2-en-1-yl diphosphate reductase: ispH.
Menaquinone <=> Menaquinol. Menaquinone + H+ + NADH <=> Menaquinol + NAD+ (R02964, EC 1.6.5.2). Catalysed by NAD(P)H dehydrogenase (quinone): wrbA (NUH88_13925); NAD(P)H dehydrogenase (quinone): NUH88_17100.
Phylloquinol <=> Phylloquinone. Phylloquinone + NADH + H+ <=> Phylloquinol + NAD+ (R03816, EC 1.6.5.2). Catalysed by NAD(P)H dehydrogenase (quinone): wrbA; NAD(P)H dehydrogenase (quinone): NUH88_17100.
L-Valine <=> 3-Methyl-2-oxobutanoic acid. L-Valine + H2O + NAD+ <=> 3-Methyl-2-oxobutanoic acid + Ammonia + NADH + H+ (R01434, EC 1.4.1.9). Catalysed by leucine dehydrogenase: NUH88_10415.
L-Isoleucine <=> (S)-3-Methyl-2-oxopentanoic acid. L-Isoleucine + NAD+ + H2O <=> (S)-3-Methyl-2-oxopentanoic acid + Ammonia + NADH + H+ (R02196, EC 1.4.1.9). Catalysed by leucine dehydrogenase: NUH88_10415.
2-Oxoglutarate <=> Succinyl-CoA. 2-Oxoglutarate + CoA + NAD+ <=> Succinyl-CoA + CO2 + NADH + H+ (R08549, EC 1.2.1.105). Catalysed by 2-oxoglutarate dehydrogenase E1 component: NUH88_11595; dihydrolipoyl dehydrogenase: lpdA; 2-oxoglutarate dehydrogenase E2 component (dihydrolipoamide succinyltransferase): odhB (NUH88_11600).
L-Glutamate <=> 2-Oxoglutarate. 2 L-Glutamate + NADP+ <=> L-Glutamine + 2-Oxoglutarate + NADPH + H+ (R00114, EC 1.4.1.13). Catalysed by glutamate synthase (NADPH) large chain: gltB (NUH88_08575); glutamate synthase (NADPH) small chain: NUH88_08580.
L-Glutamate <=> L-Glutamyl 5-phosphate. ATP + L-Glutamate <=> ADP + L-Glutamyl 5-phosphate (R00239, EC 2.7.2.11). Catalysed by glutamate 5-kinase: proB (NUH88_11725).
L-Glutamate <=> N-Acetyl-L-glutamate. Acetyl-CoA + L-Glutamate <=> CoA + N-Acetyl-L-glutamate (R00259, EC 2.3.1.1). Catalysed by glutamate N-acetyltransferase / amino-acid N-acetyltransferase: argJ (NUH88_06855).
N-Acetyl-L-glutamate <=> N-Acetyl-L-glutamate 5-phosphate. ATP + N-Acetyl-L-glutamate <=> ADP + N-Acetyl-L-glutamate 5-phosphate (R02649, EC 2.7.2.8). Catalysed by acetylglutamate kinase: argB (NUH88_09845).
L-Glutamate + L-Aspartate 4-semialdehyde <=> 2-Oxoglutarate + L-2,4-Diaminobutanoate (R06977, EC 2.6.1.76). Catalysed by diaminobutyrate-2-oxoglutarate transaminase: ectB (NUH88_15690).
Uroporphyrinogen I <=> Coproporphyrinogen I. Uroporphyrinogen I <=> Coproporphyrinogen I + 4 CO2 (R04972, EC 4.1.1.37). Catalysed by uroporphyrinogen decarboxylase: hemE.
Heme <=> Heme O. Heme + H2O + trans,trans-Farnesyl diphosphate <=> Heme O + Diphosphate (R07411, EC 2.5.1.141). Catalysed by heme o synthase: NUH88_09705.
Heme O <=> Heme A. Heme O + H2O + 2 Acceptor <=> Heme A + 2 Reduced acceptor (R07412, EC 1.17.99.9). Catalysed by heme a synthase: NUH88_08135.
Heme <=> Biliverdin-IX-delta. Heme + 3 Reduced acceptor + 3 Oxygen <=> Biliverdin-IX-delta + CO + Fe2+ + 3 Acceptor + 3 H2O (R11816, EC 1.14.99.58). Catalysed by heme oxygenase (biliverdin-IX-beta and delta-forming): NUH88_09030.
3-Phospho-D-glycerate <=> 3-Phospho-D-glyceroyl phosphate. ATP + 3-Phospho-D-glycerate <=> ADP + 3-Phospho-D-glyceroyl phosphate (R01512, EC 2.7.2.3). Catalysed by phosphoglycerate kinase: NUH88_11370.
3-Phospho-D-glycerate <=> 3-Phosphonooxypyruvate. 3-Phospho-D-glycerate + NAD+ <=> 3-Phosphonooxypyruvate + NADH + H+ (R01513, EC 1.1.1.95). Catalysed by D-3-phosphoglycerate dehydrogenase / 2-oxoglutarate reductase: NUH88_01875, serA (NUH88_11865), serA (NUH88_18860).
L-Serine <=> Pyruvate. L-Serine <=> Pyruvate + Ammonia (R00220, EC 4.3.1.19). Catalysed by threonine dehydratase: NUH88_01650, NUH88_01770, NUH88_05950, NUH88_07435.
L-Serine <=> O-Phospho-L-serine. O-Phospho-L-serine + H2O <=> L-Serine + Orthophosphate (R00582, EC 3.1.3.3). Catalysed by phosphoserine phosphatase: serB (NUH88_19035).
O-Phospho-L-serine <=> 3-Phosphonooxypyruvate. O-Phospho-L-serine + 2-Oxoglutarate <=> 3-Phosphonooxypyruvate + L-Glutamate (R04173, EC 2.6.1.52). Catalysed by phosphoserine aminotransferase: NUH88_18855.
L-Cystathionine <=> L-Homocysteine. L-Cystathionine + H2O <=> L-Homocysteine + Ammonia + Pyruvate (R01286, EC 4.4.1.13). Catalysed by cysteine-S-conjugate beta-lyase: NUH88_00530, metC (NUH88_22045); cysteine-S-conjugate beta-lyase: NUH88_04460.
L-Homocysteine <=> L-Methionine. 5-Methyltetrahydrofolate + L-Homocysteine <=> Tetrahydrofolate + L-Methionine (R00946, EC 2.1.1.13). Catalysed by 5-methyltetrahydrofolate--homocysteine methyltransferase: bmt (NUH88_04780), metH (NUH88_13390), NUH88_15530.
2-(2'-Methylthio)ethylmalic acid <=> 3-(2'-Methylthio)ethylmalic acid (R08620, EC 4.2.1.170). Catalysed by 3-isopropylmalate/(R)-2-methylmalate dehydratase large subunit: leuC, NUH88_16745.
2-Oxo-5-methylthiopentanoic acid <=> Homomethionine. 2-Oxo-5-methylthiopentanoic acid + L-Amino acid <=> Homomethionine + 2-Oxo acid (R08622, EC 2.6.1.-). Catalysed by branched-chain amino acid aminotransferase: NUH88_06050, NUH88_08195, NUH88_20205, NUH88_20295, NUH88_21940.
D-Glycerate <=> 2-Phospho-D-glycerate. D-Glycerate + ATP <=> 2-Phospho-D-glycerate + ADP (R08572, EC 2.7.1.165). Catalysed by glycerate 2-kinase: NUH88_13560.
2-Phospho-D-glycerate <=> Phosphoenolpyruvate. 2-Phospho-D-glycerate <=> Phosphoenolpyruvate + H2O (R00658, EC 4.2.1.11). Catalysed by enolase 1/2/3: eno (NUH88_00575).
2-Phospho-D-glycerate <=> 3-Phospho-D-glycerate (R01518, EC 5.4.2.12). Catalysed by 2,3-bisphosphoglycerate-independent phosphoglycerate mutase: gpmI (NUH88_11700).
Ammonia <=> L-Glutamine. L-Glutamine + H2O <=> L-Glutamate + Ammonia (R00256, EC 3.5.1.2, 6.3.5.5). Catalysed by carbamoyl-phosphate synthase large subunit: carB; carbamoyl-phosphate synthase small subunit: carA; phosphoribosylformylglycinamidine synthase subunit PurQ / glutaminase: purQ (NUH88_20130).
L-Proline <=> (S)-1-Pyrroline-5-carboxylate. L-Proline + NAD+ <=> (S)-1-Pyrroline-5-carboxylate + NADH + H+ (R01248, EC 1.5.1.2). Catalysed by pyrroline-5-carboxylate reductase: proC (NUH88_06085).
L-Proline <=> (S)-1-Pyrroline-5-carboxylate. L-Proline + NADP+ <=> (S)-1-Pyrroline-5-carboxylate + NADPH + H+ (R01251, EC 1.5.1.2). Catalysed by pyrroline-5-carboxylate reductase: proC.
L-Proline <=> (S)-1-Pyrroline-5-carboxylate. L-Proline + Quinone <=> (S)-1-Pyrroline-5-carboxylate + Hydroquinone (R01253, EC 1.5.5.2). Catalysed by RHH-type transcriptional regulator, proline utilization regulon repressor / proline dehydrogenase / delta 1-pyrroline-5-carboxylate dehydrogenase: putA (NUH88_08780).
ATP + Glycerol <=> ADP + sn-Glycerol 3-phosphate (R00847, EC 2.7.1.30). Catalysed by glycerol kinase: glpK (NUH88_07990).
Links D-Glyceraldehyde and D-Glycerate. D-Glyceraldehyde + NAD+ + H2O <=> D-Glycerate + NADH + H+ (R01752, EC 1.2.1.3). Catalysed by aldehyde dehydrogenase (NAD+): NUH88_01635, NUH88_13885, NUH88_21390.
CDP-diacylglycerol <=> Phosphatidylserine. CDP-diacylglycerol + L-Serine <=> CMP + Phosphatidylserine (R01800, EC 2.7.8.8). Catalysed by CDP-diacylglycerol---serine O-phosphatidyltransferase: NUH88_04530.
Phosphatidylserine <=> Phosphatidylethanolamine. Phosphatidylserine <=> Phosphatidylethanolamine + CO2 (R02055, EC 4.1.1.65). Catalysed by phosphatidylserine decarboxylase: NUH88_04535.
Phosphatidate <=> 1-Acyl-sn-glycerol 3-phosphate. Phosphatidate + CoA <=> 1-Acyl-sn-glycerol 3-phosphate + Acyl-CoA (R02241, EC 2.3.1.51). Catalysed by 1-acyl-sn-glycerol-3-phosphate acyltransferase: NUH88_05865.
ADP <=> ATP. ATP + NDP <=> ADP + Nucleoside triphosphate (R00331, EC 2.7.4.6). Catalysed by nucleoside-diphosphate kinase: ndk (NUH88_04455).
L-Ornithine <=> L-Glutamate 5-semialdehyde. L-Ornithine + 2-Oxoglutarate <=> L-Glutamate 5-semialdehyde + L-Glutamate (R00667, EC 2.6.1.13). Catalysed by ornithine--oxo-acid transaminase: rocD (NUH88_05320).
L-Glutamate 5-semialdehyde <=> L-Glutamyl 5-phosphate. L-Glutamate 5-semialdehyde + Orthophosphate + NADP+ <=> L-Glutamyl 5-phosphate + NADPH + H+ (R03313, EC 1.2.1.41). Catalysed by glutamate-5-semialdehyde dehydrogenase: NUH88_11720.
N-Acetyl-L-glutamate 5-semialdehyde <=> N-Acetyl-L-glutamate 5-phosphate. N-Acetyl-L-glutamate 5-semialdehyde + Orthophosphate + NADP+ <=> N-Acetyl-L-glutamate 5-phosphate + NADPH + H+ (R03443, EC 1.2.1.38). Catalysed by N-acetyl-gamma-glutamyl-phosphate reductase: argC (NUH88_00450), argC (NUH88_04625).
L-Ornithine <=> Putrescine. L-Ornithine <=> Putrescine + CO2 (R00670, EC 4.1.1.17). Catalysed by ornithine decarboxylase: NUH88_06040.
S-Adenosylmethioninamine + Putrescine <=> Spermidine. S-Adenosylmethioninamine + Putrescine <=> 5'-Methylthioadenosine + Spermidine (R01920, EC 2.5.1.16). Catalysed by spermidine synthase: speE (NUH88_12860).
sn-Glycerol 3-phosphate <=> Glycerone phosphate. sn-Glycerol 3-phosphate + NAD+ <=> Glycerone phosphate + NADH + H+ (R00842, EC 1.1.1.94). Catalysed by glycerol-3-phosphate dehydrogenase (NAD(P)+): NUH88_13975.
sn-Glycerol 3-phosphate <=> Glycerone phosphate. sn-Glycerol 3-phosphate + NADP+ <=> Glycerone phosphate + NADPH + H+ (R00844, EC 1.1.1.94). Catalysed by glycerol-3-phosphate dehydrogenase (NAD(P)+): NUH88_13975.
sn-Glycerol 3-phosphate <=> Glycerone phosphate. sn-Glycerol 3-phosphate + FAD <=> Glycerone phosphate + FADH2 (R00848, EC 1.1.5.3). Catalysed by glycerol-3-phosphate dehydrogenase: glpD (NUH88_02900).
sn-Glycerol 3-phosphate <=> 1-Acyl-sn-glycerol 3-phosphate. Acyl phosphate + sn-Glycerol 3-phosphate <=> 1-Acyl-sn-glycerol 3-phosphate + Orthophosphate (R12241, EC 2.3.1.275). Catalysed by acyl phosphate:glycerol-3-phosphate acyltransferase: plsY (NUH88_04335).
D-Ribulose 5-phosphate <=> D-Xylulose 5-phosphate (R01529, EC 5.1.3.1). Catalysed by ribulose-phosphate 3-epimerase: rpe (NUH88_03645).
2-Polyprenyl-6-methoxyphenol <=> 2-Polyprenyl-6-methoxy-1,4-benzoquinone. 2-Polyprenyl-6-methoxyphenol + Oxygen <=> 2-Polyprenyl-6-methoxy-1,4-benzoquinone + H2O (R08773, EC 1.14.13.-). Catalysed by 2-octaprenyl-6-methoxyphenol hydroxylase: NUH88_11245.
2-Polyprenyl-6-methoxy-1,4-benzoquinone <=> 2-Polyprenyl-3-methyl-6-methoxy-1,4-benzoquinone. 2-Polyprenyl-6-methoxy-1,4-benzoquinone + S-Adenosyl-L-methionine <=> 2-Polyprenyl-3-methyl-6-methoxy-1,4-benzoquinone + S-Adenosyl-L-homocysteine (R08774). Catalysed by demethylmenaquinone methyltransferase / 2-methoxy-6-polyprenyl-1,4-benzoquinol methylase: ubiE.
D-Fructose 1,6-bisphosphate <=> Glycerone phosphate + D-Glyceraldehyde 3-phosphate (R01068, EC 4.1.2.13). Catalysed by fructose-bisphosphate aldolase, class I: NUH88_08505.
D-Glyceraldehyde 3-phosphate <=> Glycerone phosphate (R01015, EC 5.3.1.1). Catalysed by triosephosphate isomerase (TIM): tpiA (NUH88_00615).
D-Glyceraldehyde 3-phosphate <=> 3-Phospho-D-glyceroyl phosphate. D-Glyceraldehyde 3-phosphate + Orthophosphate + NAD+ <=> 3-Phospho-D-glyceroyl phosphate + NADH + H+ (R01061, EC 1.2.1.12). Catalysed by glyceraldehyde 3-phosphate dehydrogenase (phosphorylating): gap (NUH88_08500).
D-Glyceraldehyde 3-phosphate + D-Fructose 6-phosphate <=> D-Erythrose 4-phosphate + D-Xylulose 5-phosphate. D-Fructose 6-phosphate + D-Glyceraldehyde 3-phosphate <=> D-Erythrose 4-phosphate + D-Xylulose 5-phosphate (R01067, EC 2.2.1.1). Catalysed by transketolase: tkt (NUH88_08495).
D-Glyceraldehyde 3-phosphate + Sedoheptulose 7-phosphate <=> D-Xylulose 5-phosphate + D-Ribose 5-phosphate. Sedoheptulose 7-phosphate + D-Glyceraldehyde 3-phosphate <=> D-Ribose 5-phosphate + D-Xylulose 5-phosphate (R01641, EC 2.2.1.1). Catalysed by transketolase: tkt.
D-Ribose 5-phosphate <=> 5-Phospho-alpha-D-ribose 1-diphosphate. ATP + D-Ribose 5-phosphate <=> AMP + 5-Phospho-alpha-D-ribose 1-diphosphate (R01049, EC 2.7.6.1). Catalysed by ribose-phosphate pyrophosphokinase: NUH88_06130.
D-Ribose 5-phosphate <=> D-Ribulose 5-phosphate (R01056, EC 5.3.1.6). Catalysed by ribose 5-phosphate isomerase B: rpiB (NUH88_00740).
D-Glyceraldehyde 3-phosphate + Sedoheptulose 7-phosphate <=> D-Erythrose 4-phosphate + D-Fructose 6-phosphate. Sedoheptulose 7-phosphate + D-Glyceraldehyde 3-phosphate <=> D-Erythrose 4-phosphate + D-Fructose 6-phosphate (R08575, EC 2.2.1.2). Catalysed by transaldolase: fsa (NUH88_11630).
D-Fructose 6-phosphate <=> D-Fructose 1,6-bisphosphate. D-Fructose 1,6-bisphosphate + H2O <=> D-Fructose 6-phosphate + Orthophosphate (R00762, EC 3.1.3.11). Catalysed by fructose-1,6-bisphosphatase II / sedoheptulose-1,7-bisphosphatase: glpX (NUH88_20960).
L-2-Aminoadipate <=> 2-Oxoadipate. L-2-Aminoadipate + 2-Oxoglutarate <=> 2-Oxoadipate + L-Glutamate (R01939, EC 2.6.1.39). Catalysed by 2-aminoadipate transaminase: NUH88_19240.
2-Oxoadipate <=> Glutaryl-CoA. 2-Oxoadipate + CoA + NAD+ <=> Glutaryl-CoA + CO2 + NADH + H+ (R01933, EC 1.2.1.-). Catalysed by dihydrolipoyl dehydrogenase: lpdA; 2-oxoglutarate dehydrogenase E2 component (dihydrolipoamide succinyltransferase): odhB.
Glutaryl-CoA <=> Crotonoyl-CoA. Glutaryl-CoA + Electron-transferring flavoprotein <=> Crotonoyl-CoA + Reduced electron-transferring flavoprotein + CO2 (R02488, EC 1.3.8.6). Catalysed by glutaryl-CoA dehydrogenase: NUH88_00755.
Indole <=> L-Tryptophan. L-Serine + Indole <=> L-Tryptophan + H2O (R00674, EC 4.2.1.20). Catalysed by tryptophan synthase alpha chain: trpA; tryptophan synthase beta chain: trpB.
S-Adenosyl-L-methionine <=> S-Adenosylmethioninamine. S-Adenosyl-L-methionine + H+ <=> S-Adenosylmethioninamine + CO2 (R00178, EC 4.1.1.50). Catalysed by S-adenosylmethionine decarboxylase: speD (NUH88_12855).
L-Arginine <=> Urea + L-Ornithine. L-Arginine + H2O <=> L-Ornithine + Urea (R00551, EC 3.5.3.1). Catalysed by arginase: rocF (NUH88_05315).
Agmatine <=> Putrescine. Agmatine + H2O <=> Putrescine + Urea (R01157, EC 3.5.3.11). Catalysed by agmatinase: NUH88_02340, NUH88_08445, speB (NUH88_18745).
Propanoyl-CoA <=> (S)-Methylmalonyl-CoA. ATP + Propanoyl-CoA + HCO3- <=> ADP + Orthophosphate + (S)-Methylmalonyl-CoA (R01859, EC 6.4.1.3). Catalysed by propionyl-CoA carboxylase alpha subunit: NUH88_01910; propionyl-CoA carboxylase beta subunit: NUH88_14900.
Prephenate <=> 3-(4-Hydroxyphenyl)pyruvate. Prephenate + NAD+ <=> 3-(4-Hydroxyphenyl)pyruvate + CO2 + NADH + H+ (R01728, EC 1.3.1.12). Catalysed by cyclohexadieny/prephenate dehydrogenase: NUH88_12110.
Isocitrate <=> Oxalosuccinate. Isocitrate + NADP+ <=> Oxalosuccinate + NADPH + H+ (R01899, EC 1.1.1.42). Catalysed by isocitrate dehydrogenase: NUH88_04550.
Oxalosuccinate <=> 2-Oxoglutarate. Oxalosuccinate <=> 2-Oxoglutarate + CO2 (R00268, EC 1.1.1.42). Catalysed by isocitrate dehydrogenase: NUH88_04550.
(S)-Malate <=> Fumarate. (S)-Malate <=> Fumarate + H2O (R01082, EC 4.2.1.2). Catalysed by fumarate hydratase, class I: NUH88_18970; fumarate hydratase, class II: fumC (NUH88_16240).
D-Glucose 6-phosphate <=> D-Glucose. ATP + D-Glucose <=> ADP + D-Glucose 6-phosphate (R00299, EC 2.7.1.2). Catalysed by glucokinase: glk (NUH88_05330).
D-Glucono-1,5-lactone <=> D-Gluconic acid. D-Glucono-1,5-lactone + H2O <=> D-Gluconic acid (R01519, EC 3.1.1.17). Catalysed by gluconolactonase: NUH88_03705.
1D-myo-Inositol 3-phosphate <=> myo-Inositol. 1D-myo-Inositol 3-phosphate + H2O <=> myo-Inositol + Orthophosphate (R01187, EC 3.1.3.25). Catalysed by myo-inositol-1(or 4)-monophosphatase: NUH88_08535.
L-Homoserine <=> O-Succinyl-L-homoserine. Succinyl-CoA + L-Homoserine <=> CoA + O-Succinyl-L-homoserine (R01777, EC 2.3.1.46). Catalysed by homoserine O-succinyltransferase/O-acetyltransferase: metA (NUH88_18270).
O-Succinyl-L-homoserine <=> Succinate + L-Cystathionine. O-Succinyl-L-homoserine + L-Cysteine <=> L-Cystathionine + Succinate (R03260, EC 2.5.1.48). Catalysed by cystathionine gamma-synthase: NUH88_21140.
Succinate <=> Succinyl-CoA. ATP + Succinate + CoA <=> ADP + Orthophosphate + Succinyl-CoA (R00405, EC 6.2.1.5). Catalysed by succinyl-CoA synthetase alpha subunit: sucD (NUH88_11590); succinyl-CoA synthetase beta subunit: sucC (NUH88_11585).
Succinate <=> Fumarate. Quinone + Succinate <=> Hydroquinone + Fumarate (R02164, EC 1.3.5.1). Catalysed by succinate dehydrogenase flavoprotein subunit: sdhA (NUH88_11545); succinate dehydrogenase iron-sulfur subunit: NUH88_11550; succinate dehydrogenase cytochrome b subunit: sdhC (NUH88_11535); succinate dehydrogenase membrane anchor subunit: sdhD (NUH88_11540); succinate dehydrogenase flavoprotein subunit: NUH88_12365; succinate dehydrogenase iron-sulfur subunit: NUH88_12380; succinate dehydrogenase subunit C: NUH88_12375; succinate dehydrogenase subunit D: NUH88_12370.
L-Threonine <=> Glycine. L-Threonine <=> Glycine + Acetaldehyde (R00751, EC 4.1.2.48). Catalysed by threonine aldolase: NUH88_03390, NUH88_16835.
L-Threonine <=> 2-Oxobutanoate. L-Threonine <=> 2-Oxobutanoate + Ammonia (R00996, EC 4.3.1.19). Catalysed by threonine dehydratase: NUH88_01650, NUH88_01770, NUH88_05950, NUH88_07435.
Penicillin <=> 6-Aminopenicillanate. Penicillin + H2O <=> Carboxylate + 6-Aminopenicillanate (R02170, EC 3.5.1.11). Catalysed by penicillin G amidase: NUH88_01640.
Fe-coproporphyrin III <=> Coproporphyrin III. Fe-coproporphyrin III + 2 H+ <=> Coproporphyrin III + Fe2+ (R11329, EC 4.99.1.9). Catalysed by protoporphyrin/coproporphyrin ferrochelatase: hemH.
Aminofructose 6-phosphate <=> Iminoerythrose 4-phosphate. Aminofructose 6-phosphate + D-Ribose 5-phosphate <=> Iminoerythrose 4-phosphate + Sedoheptulose 7-phosphate (R06590, EC 2.2.1.1). Catalysed by transketolase: tkt.
AMP <=> ADP. ATP + AMP <=> 2 ADP (R00127, EC 2.7.4.3). Catalysed by adenylate kinase: NUH88_14830.
IMP <=> 1-(5'-Phosphoribosyl)-5-formamido-4-imidazolecarboxamide. IMP + H2O <=> 1-(5'-Phosphoribosyl)-5-formamido-4-imidazolecarboxamide (R01127, EC 3.5.4.10). Catalysed by phosphoribosylaminoimidazolecarboxamide formyltransferase / IMP cyclohydrolase: purH (NUH88_07265).
IMP <=> Xanthosine 5'-phosphate. IMP + NAD+ + H2O <=> Xanthosine 5'-phosphate + NADH + H+ (R01130, EC 1.1.1.205). Catalysed by IMP dehydrogenase: guaB (NUH88_18235).
Xanthosine 5'-phosphate <=> Xanthine. Xanthosine 5'-phosphate + Diphosphate <=> Xanthine + 5-Phospho-alpha-D-ribose 1-diphosphate (R02142, EC 2.4.2.22). Catalysed by xanthine phosphoribosyltransferase: gpt (NUH88_09890).
Xanthosine 5'-phosphate <=> Xanthosine. Xanthosine 5'-phosphate + H2O <=> Xanthosine + Orthophosphate (R02719, EC 3.1.3.5). Catalysed by 5'-nucleotidase: NUH88_08210; 5'/3'-nucleotidase: surE (NUH88_00040).
Xanthosine <=> Xanthine. Xanthosine + Orthophosphate <=> Xanthine + alpha-D-Ribose 1-phosphate (R02297, EC 2.4.2.1). Catalysed by purine-nucleoside phosphorylase: NUH88_12700.
L-Asparagine <=> L-Aspartate. L-Asparagine + H2O <=> L-Aspartate + Ammonia (R00485, EC 3.5.1.1). Catalysed by L-asparaginase: NUH88_16450.
Sulfate <=> Adenylyl sulfate. ATP + Sulfate <=> Diphosphate + Adenylyl sulfate (R00529, EC 2.7.7.4). Catalysed by bifunctional enzyme CysN/CysC: cysC (NUH88_20530); sulfate adenylyltransferase subunit 2: NUH88_20535.
N-Acetylornithine <=> L-Ornithine. N-Acetylornithine + H2O <=> Acetate + L-Ornithine (R00669, EC 3.5.1.16). Catalysed by acetylornithine deacetylase: NUH88_08150, argE (NUH88_12810), argE (NUH88_16390).
Ethanol <=> Acetaldehyde. Ethanol + NAD+ <=> Acetaldehyde + NADH + H+ (R00754, EC 1.1.1.1). Catalysed by alcohol dehydrogenase: NUH88_18420; S-(hydroxymethyl)glutathione dehydrogenase / alcohol dehydrogenase: NUH88_08765, NUH88_16080; alcohol dehydrogenase, propanol-preferring: NUH88_09915, NUH88_20725.
5-Phosphoribosylamine <=> 5-Phospho-alpha-D-ribose 1-diphosphate. 5-Phosphoribosylamine + Diphosphate + L-Glutamate <=> L-Glutamine + 5-Phospho-alpha-D-ribose 1-diphosphate + H2O (R01072, EC 2.4.2.14). Catalysed by amidophosphoribosyltransferase: purF (NUH88_18470).
L-Leucine <=> 4-Methyl-2-oxopentanoate. L-Leucine + H2O + NAD+ <=> 4-Methyl-2-oxopentanoate + Ammonia + NADH + H+ (R01088, EC 1.4.1.9). Catalysed by leucine dehydrogenase: NUH88_10415.
L-Leucine <=> 4-Methyl-2-oxopentanoate. L-Leucine + 2-Oxoglutarate <=> 4-Methyl-2-oxopentanoate + L-Glutamate (R01090, EC 2.6.1.42). Catalysed by branched-chain amino acid aminotransferase: NUH88_06050, NUH88_08195, NUH88_20205, NUH88_20295, NUH88_21940.
Butanoyl-CoA <=> Crotonoyl-CoA. Butanoyl-CoA + FAD <=> FADH2 + Crotonoyl-CoA (R01175, EC 1.3.8.7). Catalysed by acyl-CoA dehydrogenase: NUH88_04055, NUH88_15640, NUH88_15760, NUH88_22005.
Phenyllactate <=> Phenylpyruvate. Phenyllactate + NAD+ <=> Phenylpyruvate + NADH + H+ (R01370, EC 1.1.1.237). Catalysed by hydroxycarboxylate dehydrogenase B: NUH88_01885, NUH88_11400.
Phenyllactate <=> Phenylpyruvate. Phenyllactate + NADP+ <=> Phenylpyruvate + NADPH + H+ (R01371, EC 1.1.1.237). Catalysed by hydroxycarboxylate dehydrogenase B: NUH88_01885, NUH88_11400.
beta-D-Glucose <=> beta-D-Glucose 6-phosphate. ATP + beta-D-Glucose <=> ADP + beta-D-Glucose 6-phosphate (R01600, EC 2.7.1.2). Catalysed by glucokinase: glk.
Apo-[acyl-carrier protein] <=> Acyl-carrier protein. CoA + Apo-[acyl-carrier protein] <=> Adenosine 3',5'-bisphosphate + Acyl-carrier protein (R01625, EC 2.7.8.7). Catalysed by holo-[acyl-carrier protein] synthase: acpS (NUH88_01710).
alpha-D-Glucose <=> alpha-D-Glucose 6-phosphate. ATP + alpha-D-Glucose <=> ADP + alpha-D-Glucose 6-phosphate (R01786, EC 2.7.1.2). Catalysed by glucokinase: glk.
N-Acetylornithine <=> N-Acetyl-L-glutamate 5-semialdehyde. N-Acetylornithine + 2-Oxoglutarate <=> N-Acetyl-L-glutamate 5-semialdehyde + L-Glutamate (R02283, EC 2.6.1.11). Catalysed by acetylornithine/N-succinyldiaminopimelate aminotransferase: NUH88_09580.
(S)-3-Hydroxybutanoyl-CoA <=> Crotonoyl-CoA. (S)-3-Hydroxybutanoyl-CoA <=> Crotonoyl-CoA + H2O (R03026, EC 4.2.1.17). Catalysed by enoyl-CoA hydratase: NUH88_02630, NUH88_10390.
(S)-2-Methylbutanoyl-CoA <=> 2-Methylbut-2-enoyl-CoA. (S)-2-Methylbutanoyl-CoA + Acceptor <=> 2-Methylbut-2-enoyl-CoA + Reduced acceptor (R03172, EC 1.3.8.7). Catalysed by acyl-CoA dehydrogenase: NUH88_04055, NUH88_15640, NUH88_15760, NUH88_22005.
(R)-3-(4-Hydroxyphenyl)lactate <=> 3-(4-Hydroxyphenyl)pyruvate. (R)-3-(4-Hydroxyphenyl)lactate + NAD+ <=> 3-(4-Hydroxyphenyl)pyruvate + NADH + H+ (R03337, EC 1.1.1.237). Catalysed by hydroxycarboxylate dehydrogenase B: NUH88_01885, NUH88_11400.
(R)-3-(4-Hydroxyphenyl)lactate <=> 3-(4-Hydroxyphenyl)pyruvate. (R)-3-(4-Hydroxyphenyl)lactate + NADP+ <=> 3-(4-Hydroxyphenyl)pyruvate + NADPH + H+ (R03339, EC 1.1.1.237). Catalysed by hydroxycarboxylate dehydrogenase B: NUH88_01885, NUH88_11400.
5-Phosphoribosylamine <=> 5'-Phosphoribosylglycinamide. ATP + 5-Phosphoribosylamine + Glycine <=> ADP + Orthophosphate + 5'-Phosphoribosylglycinamide (R04144, EC 6.3.4.13). Catalysed by phosphoribosylamine---glycine ligase: purD (NUH88_12495).
5'-Phosphoribosylglycinamide <=> 5'-Phosphoribosyl-N-formylglycinamide. 10-Formyltetrahydrofolate + 5'-Phosphoribosylglycinamide <=> Tetrahydrofolate + 5'-Phosphoribosyl-N-formylglycinamide (R04325, EC 2.1.2.2). Catalysed by phosphoribosylglycinamide formyltransferase 1: purN (NUH88_04445).
5'-Phosphoribosyl-N-formylglycinamide <=> 2-(Formamido)-N1-(5'-phosphoribosyl)acetamidine. ATP + 5'-Phosphoribosyl-N-formylglycinamide + L-Glutamine + H2O <=> ADP + Orthophosphate + 2-(Formamido)-N1-(5'-phosphoribosyl)acetamidine + L-Glutamate (R04463, EC 6.3.5.3). Catalysed by phosphoribosylformylglycinamidine synthase subunit PurS: purS (NUH88_20145); phosphoribosylformylglycinamidine synthase subunit PurQ / glutaminase: purQ; phosphoribosylformylglycinamidine synthase subunit PurL: purL (NUH88_20125).
2-(Formamido)-N1-(5'-phosphoribosyl)acetamidine <=> Aminoimidazole ribotide. ATP + 2-(Formamido)-N1-(5'-phosphoribosyl)acetamidine <=> ADP + Orthophosphate + Aminoimidazole ribotide (R04208, EC 6.3.3.1). Catalysed by phosphoribosylformylglycinamidine cyclo-ligase: purM (NUH88_04440).
Aminoimidazole ribotide <=> 5-Carboxyamino-1-(5-phospho-D-ribosyl)imidazole. ATP + Aminoimidazole ribotide + HCO3- <=> ADP + Orthophosphate + 5-Carboxyamino-1-(5-phospho-D-ribosyl)imidazole (R07404, EC 6.3.4.18). Catalysed by 5-(carboxyamino)imidazole ribonucleotide synthase: NUH88_04725.
5-Carboxyamino-1-(5-phospho-D-ribosyl)imidazole <=> 1-(5-Phospho-D-ribosyl)-5-amino-4-imidazolecarboxylate (R07405, EC 5.4.99.18). Catalysed by 5-(carboxyamino)imidazole ribonucleotide mutase: purE (NUH88_04730).
1-(5-Phospho-D-ribosyl)-5-amino-4-imidazolecarboxylate <=> 1-(5'-Phosphoribosyl)-5-amino-4-(N-succinocarboxamide)-imidazole. ATP + 1-(5-Phospho-D-ribosyl)-5-amino-4-imidazolecarboxylate + L-Aspartate <=> ADP + Orthophosphate + 1-(5'-Phosphoribosyl)-5-amino-4-(N-succinocarboxamide)-imidazole (R04591, EC 6.3.2.6). Catalysed by phosphoribosylaminoimidazole-succinocarboxamide synthase: NUH88_05620, NUH88_20150.
1-(5'-Phosphoribosyl)-5-amino-4-(N-succinocarboxamide)-imidazole <=> 1-(5'-Phosphoribosyl)-5-amino-4-imidazolecarboxamide. 1-(5'-Phosphoribosyl)-5-amino-4-(N-succinocarboxamide)-imidazole <=> Fumarate + 1-(5'-Phosphoribosyl)-5-amino-4-imidazolecarboxamide (R04559, EC 4.3.2.2). Catalysed by adenylosuccinate lyase: purB (NUH88_20175).
1-(5'-Phosphoribosyl)-5-amino-4-imidazolecarboxamide <=> 1-(5'-Phosphoribosyl)-5-formamido-4-imidazolecarboxamide. 10-Formyltetrahydrofolate + 1-(5'-Phosphoribosyl)-5-amino-4-imidazolecarboxamide <=> Tetrahydrofolate + 1-(5'-Phosphoribosyl)-5-formamido-4-imidazolecarboxamide (R04560, EC 2.1.2.3). Catalysed by phosphoribosylaminoimidazolecarboxamide formyltransferase / IMP cyclohydrolase: purH.
(2S,3S)-3-Hydroxy-2-methylbutanoyl-CoA <=> 2-Methylbut-2-enoyl-CoA. (2S,3S)-3-Hydroxy-2-methylbutanoyl-CoA <=> 2-Methylbut-2-enoyl-CoA + H2O (R04204, EC 4.2.1.17). Catalysed by enoyl-CoA hydratase: NUH88_02630, NUH88_10390.
2-Octaprenyl-6-methoxy-1,4-benzoquinone <=> 2-Octaprenyl-3-methyl-6-methoxy-1,4-benzoquinone. 2-Octaprenyl-6-methoxy-1,4-benzoquinone + S-Adenosyl-L-methionine <=> 2-Octaprenyl-3-methyl-6-methoxy-1,4-benzoquinone + S-Adenosyl-L-homocysteine (R04990). Catalysed by demethylmenaquinone methyltransferase / 2-methoxy-6-polyprenyl-1,4-benzoquinol methylase: ubiE.
2-Octaprenyl-3-methyl-5-hydroxy-6-methoxy-1,4-benzoquinone <=> Ubiquinone-8. 2-Octaprenyl-3-methyl-5-hydroxy-6-methoxy-1,4-benzoquinone + S-Adenosyl-L-methionine <=> Ubiquinone-8 + S-Adenosyl-L-homocysteine (R05614, EC 2.1.1.64). Catalysed by 2-polyprenyl-6-hydroxyphenyl methylase / 3-demethylubiquinone-9 3-methyltransferase: ubiG.
UDP-glucose <=> D-Glucose 1-phosphate. UTP + D-Glucose 1-phosphate <=> Diphosphate + UDP-glucose (R00289, EC 2.7.7.9). Catalysed by UTP--glucose-1-phosphate uridylyltransferase: galU (NUH88_17300).
D-Fructose <=> D-Fructose 6-phosphate. ATP + D-Fructose <=> ADP + D-Fructose 6-phosphate (R00760, EC 2.7.1.4). Catalysed by fructokinase: NUH88_04375.
UDP-glucose <=> alpha,alpha'-Trehalose 6-phosphate. UDP-glucose + alpha-D-Glucose 6-phosphate <=> UDP + alpha,alpha'-Trehalose 6-phosphate (R02737, EC 2.4.1.15). Catalysed by trehalose 6-phosphate synthase: NUH88_03215.
alpha,alpha'-Trehalose 6-phosphate <=> alpha,alpha-Trehalose. alpha,alpha'-Trehalose 6-phosphate + H2O <=> alpha,alpha-Trehalose + Orthophosphate (R02778, EC 3.1.3.12). Catalysed by trehalose 6-phosphate phosphatase: otsB (NUH88_03225).
Enzyme N6-(dihydrolipoyl)lysine + NAD+ <=> Enzyme N6-(lipoyl)lysine + NADH + H+ (R07618, EC 1.8.1.4). Catalysed by dihydrolipoyl dehydrogenase: lpdA.

Other genes on the map
ppdK (NUH88_01355): pyruvate, phosphate dikinase [K01006; EC 2.7.9.1]
ppdK (NUH88_12595): pyruvate, phosphate dikinase [K01006; EC 2.7.9.1]
plsX (NUH88_00665): phosphate acyltransferase PlsX [K03621; EC 2.3.1.274]

The pathway described above: Biosynthesis of secondary metabolites - Nisaea acidiphila
KEGG pathway naci01110

Modules complete in this genome
Valine/isoleucine biosynthesis, pyruvate => valine / 2-oxobutanoate => isoleucine (M00019)
Cysteine biosynthesis, serine => cysteine (M00021)
Tryptophan biosynthesis, chorismate => tryptophan (M00023)
Histidine biosynthesis, PRPP => histidine (M00026)
Glyoxylate cycle (M00012)
Threonine biosynthesis, aspartate => homoserine => threonine (M00018)
Leucine biosynthesis, 2-oxoisovalerate => 2-oxoisocaproate (M00432)
dTDP-L-Rha biosynthesis, Glc-1P => dTDP-L-Rha (M00793)

Related pathways
Glycolysis / Gluconeogenesis; Citrate cycle (TCA cycle); Pentose phosphate pathway; Ascorbate and aldarate metabolism; Mycolic acid biosynthesis; Ubiquinone and other terpenoid-quinone biosynthesis; Arginine biosynthesis; Purine metabolism; Alanine, aspartate and glutamate metabolism; Glycine, serine and threonine metabolism; Monobactam biosynthesis; Cysteine and methionine metabolism; Valine, leucine and isoleucine degradation; Valine, leucine and isoleucine biosynthesis; Lysine biosynthesis; Carbapenem biosynthesis; Histidine metabolism; Tryptophan metabolism; Phenylalanine, tyrosine and tryptophan biosynthesis; Novobiocin biosynthesis; Phosphonate and phosphinate metabolism; Cyanoamino acid metabolism; Starch and sucrose metabolism; Streptomycin biosynthesis; Polyketide sugar unit biosynthesis; Acarbose and validamycin biosynthesis; Glycerophospholipid metabolism; Glyoxylate and dicarboxylate metabolism; Butanoate metabolism; Riboflavin metabolism; Pantothenate and CoA biosynthesis; Porphyrin metabolism; Terpenoid backbone biosynthesis
